L-isoleucine degradation I in an organism or community that the file does not name
Subsystem of Prokaryote_Universal (emmamglass/reconstructor), a genome-scale metabolic model of an organism or community that the file does not name. It holds 5 reactions.
The model file names no subsystems; reactions are grouped by the subsystem or pathway that their identifiers have in BiGG, VMH, KEGG or MetaCyc, so a group may be only a fragment of its pathway.

1. (S)-3-Methyl-2-Oxopentanoate:Nad+ 2-Oxidoreductase (Coa-Methylbutanoylating) (rxn02269_c), EC 1.2.1.-, 1.2.1.25
   NAD + CoA + 3MOP <=> NADH + CO2 + 2-Methylbutyryl-CoA  (cytosol)

2. 2-methyl branched chain acyl-CoA dehydrogenase (rxn17390_c), EC 1.3.8.-, 1.3.8.5
   H+ + 2-Methylbutyryl-CoA + ETF-Oxidized <=> Tiglyl-CoA + ETF-Reduced  (cytosol)

3. 2Keto-3Methylvalerate-Rxn.C (rxn17744_c), EC 1.2.1.-, 1.2.1.25
   NAD + CoA + 3MOP <=> NADH + CO2 + 2-Methylbutyryl-CoA  (cytosol)

4. 2Keto-3Methylvalerate-Rxn.M (rxn27533_c), EC 1.2.1.-, 1.2.1.25
   NAD + CoA + 3MOP <=> NADH + CO2 + 2-Methylbutyryl-CoA  (cytosol)

5. (S)-3-Methyl-2-Oxopentanoate Dehydrogenase (Acylating) (rxn37658_c), EC 1.2.1.-, 1.2.1.25
   NAD + CoA + 3MOP <=> NADH + CO2 + 2-Methylbutyryl-CoA  (cytosol)